AGORA2 Streptococcus agalactiae CCUG 19094: Folate metabolism
Organism: Streptococcus agalactiae CCUG 19094
28 reactions and 27 genes.

- chorismate + L-glutamine -> 4-amino-4-deoxychorismate + L-glutamate in the cytosol. 4-amino-4-deoxychorismate synthase (EC 2.6.1.85), encoded by 1154807.3.1325_21.peg or 1154807.3.1866_22.peg.
- 4-amino-4-deoxychorismate -> 4-Aminobenzoate + H+ + Pyruvate in the cytosol. 4-aminobenzoate synthase (EC 4.1.3.38), encoded by 1154807.3.1866_22.peg.
- 2-Amino-4-hydroxy-6-hydroxymethyl-7,8-dihydropteridine + 4-Aminobenzoate -> Dihydropteroate + H2O in the cytosol. dihydropteroate synthase (EC 2.5.1.15), encoded by (SAG0051_RS112245 or WP_000690162.1) or aroA [WP_000772014.1].
- ATP + Dihydropteroate + L-glutamate -> ADP + 7,8-Dihydrofolate + H+ + phosphate in the cytosol. dihydrofolate synthase (EC 6.3.2.12), encoded by 1154807.3.2031_11_19.peg.
- 7,8-Dihydrofolate + NADP+ <-> Folate + NADPH in the cytosol. dihydrofolate reductase (EC 1.5.1.3), encoded by QOR44_RS06445 [WP_000166043.1] or WP_000358398.1 or SAG0051_RS116550.
- 7,8-Dihydrofolate + H+ + NADPH <-> NADP+ + 5,6,7,8-Tetrahydrofolate in the cytosol. Dihydrofolate Reductase (EC 1.5.1.3), encoded by 1154807.3.1134_12.peg.
- 5-formyltetrahydrofolate(2-) + L-glutamate <-> H+ + N-Formyl-L-glutamate + 5,6,7,8-Tetrahydrofolate in the cytosol. 5-Formyltetrahydrofolate:L-glutamate N-formiminotransferase, encoded by fmt [WP_000163893.1] or SAG0051_RS120885.
- ATP + L-glutamate + 5,6,7,8-Tetrahydrofolate -> ADP + H+ + phosphate + Tetrahydrofolyl-[Glu](2) in the cytosol. TetrahydrofolateL-glutamate gamma-ligase (ADP-forming) (EC 6.3.2.17), encoded by 1154807.3.2031_11_19.peg.
- ATP + Formate + 5,6,7,8-Tetrahydrofolate -> 10-Formyltetrahydrofolate + ADP + phosphate in the cytosol. Formate-Tetrahydrofolate Ligase (EC 6.3.2.17), encoded by WP_000845308.1 or SAG0051_RS112995.
- 10-Formyltetrahydrofolate + ATP + 4 L-glutamate -> 10-formyltetrahydrofolate-[Glu](5) + ADP + 3 H2O + H+ + phosphate in the cytosol. Folylpolyglutamate Synthetase (10Fthf) (EC 6.3.2.17), encoded by SAG0051_RS112255 and (WP_000222112.1 or SAG0051_RS112255).
- H2O + 5,10-Methenyltetrahydrofolate <-> 10-Formyltetrahydrofolate + H+ in the cytosol. Methenyltetrahydrofolate Cyclohydrolase (EC 3.5.4.9), encoded by (WP_000845308.1 or SAG0051_RS112995) or (SAG0051_RS115865 and SAG0051_RS115865).
- 5-Formiminotetrahydrofolate + L-glutamate <-> N-Formimidoyl-L-glutamate + H+ + 5,6,7,8-Tetrahydrofolate in the cytosol. Glutamate formiminotransferase (EC 2.1.2.5) @ Glutamate formyltransferase, encoded by SAG0051_RS120885 or fmt [WP_000163893.1].
- Glycine + NAD+ + 5,6,7,8-Tetrahydrofolate -> CO2 + 5,10-Methylenetetrahydrofolate + NADH + Ammonium in the cytosol. Glycine Cleavage System (EC 2.1.2.10), encoded by SAG0051_RS121640 or WP_000686114.1.
- 5-Methyltetrahydrofolate + NADP+ <-> 2 H+ + 5,10-Methylenetetrahydrofolate + NADPH in the cytosol. methylenetetrahydrofolate reductase NADPH2 (EC 1.5.1.20), encoded by SAG0051_RS113645.
- 5,10-Methylenetetrahydrofolate + NADP+ <-> 5,10-Methenyltetrahydrofolate + NADPH in the cytosol. Methylenetetrahydrofolate Dehydrogenase (NADP) (EC 1.5.1.5), encoded by SAG0051_RS115865 and SAG0051_RS115865.
- 5-formyltetrahydrofolate(2-) + H+ <-> H2O + 5,10-Methenyltetrahydrofolate in the cytosol. aminomethyltransferase, encoded by SAG0051_RS121640 or WP_000686114.1.
- N2-Formyl-N1-(5-phospho-D-ribosyl)glycinamide + 2 H+ + 5,6,7,8-Tetrahydrofolate <-> N1-(5-Phospho-D-ribosyl)glycinamide + H2O + 5,10-Methenyltetrahydrofolate in the cytosol. rxn03005, encoded by WP_000686114.1 or SAG0051_RS121640.
- 2-Amino-4-hydroxy-6-hydroxymethyl-7,8-dihydropteridine diphosphate + 4-Aminobenzoate -> Dihydropteroate + Diphosphate in the cytosol. dihydropteroate synthase (EC 2.5.1.15), encoded by 1154807.3.2033.peg.
- meso-2,6-Diaminoheptanedioate + H2O + NADP+ <-> H+ + L-2-Amino-6-oxopimelate + NADPH + Ammonium in the cytosol. Meso-diaminopimelate D-dehydrogenase (EC 1.4.1.16), encoded by WP_000200435.1.
- 7,8-dihydroneopterin 3-triphosphate(4-) + H2O -> Dihydroneopterin monophosphate + H+ + Diphosphate in the cytosol. Dihydroneopterin triphosphate pyrophosphatase (EC 3.6.1.-), no gene assigned.
- Dihydroneopterin monophosphate + H2O -> Dihydroneopterin + phosphate in the cytosol. Dihydroneopterin monophosphate dephosphorylase (EC 3.6.1.-), no gene assigned.
- Dihydroneopterin -> 2-Amino-4-hydroxy-6-hydroxymethyl-7,8-dihydropteridine + glycolaldehyde in the cytosol. dihydroneopterin aldolase (EC 4.1.2.25), encoded by 1154807.3.2034_7.peg.
- 2-Amino-4-hydroxy-6-hydroxymethyl-7,8-dihydropteridine + ATP -> 2-Amino-4-hydroxy-6-hydroxymethyl-7,8-dihydropteridine diphosphate + AMP + H+ in the cytosol. 2-amino-4-hydroxy-6-hydroxymethyldihydropteridine diphosphokinase (EC 2.7.6.3), encoded by 1154807.3.2035.peg.
- 5-formyltetrahydrofolate(2-) + ATP -> ADP + 5,10-Methenyltetrahydrofolate + phosphate in the cytosol. 5-Formethyltetrahydrofolate Cyclo-Ligase (EC 6.3.3.2), encoded by SAG0051_RS114200 or QOR44_RS02240 [WP_000412414.1].
- GTP + H2O -> Formamidopyrimidine nucleoside triphosphate in the cytosol. GTP 7, 8-8, 9-Dihydrolase (EC 3.5.4.16), encoded by SAG0051_RS112250.
- Formamidopyrimidine nucleoside triphosphate + H2O -> 2,5-Diaminopyrimidine nucleoside triphosphate + Formate + H+ in the cytosol. Formamidopyrimidine Nucleoside Triphosphate 7, 8-8, 9-Dihydrolase (EC 3.5.4.16), encoded by SAG0051_RS112250.
- 2,5-Diaminopyrimidine nucleoside triphosphate -> 2,5-Diamino-6-(5-triphosphoryl-3,4-trihydroxy-2-oxopentyl)- amino-4-oxopyrimidine in the cytosol. GTP 7, 8-8, 9-Dihydrolase (EC 3.5.4.16), encoded by SAG0051_RS112250.
- 7,8-dihydroneopterin 3-triphosphate(4-) + H2O -> 2,5-Diamino-6-(5-triphosphoryl-3,4-trihydroxy-2-oxopentyl)- amino-4-oxopyrimidine in the cytosol. 2-Amino-4-Hydroxy-6- (Erythro-1, 2, 3-Trihydroxypropyl) Dihydropteridine Triphosphate 7, 8-8, 9-Dihydrolase (EC 3.5.4.16), encoded by SAG0051_RS112250.